batch_ecHMR2 (SysBioChalmers/EnzymeConstrained_humanModels): Glycosphingolipid biosynthesis-ganglio series
Organism: Homo sapiens
20 reactions and 22 genes.

reaction | equation | compartment | EC | gene rule | PMID
HMR_0843: Ganglioside Galactosyltransferase | GD2 + UDP-galactose -> GD1b + UDP | cytosol | - | B3GALT4 or B3GALT4 | -
HMR_0844: Beta-Galactoside Alpha-2, 3-Sialyltransferase | CMP-N-acetylneuraminate + GD1b -> CMP + GT1b | cytosol | - | ST3GAL1 or ST3GAL4 or ST3GAL2 | -
HMR_0845 | GT1b + H2O -> GD1b + N-acetylneuraminate | cytosol | - | NEU2 or NEU3 or NEU4 or NEU1 or NEU1 or NEU1 | -
HMR_0847: Exo-Alpha-Sialidase | GQ1b + H2O -> GT1b + N-acetylneuraminate | cytosol | - | NEU2 or NEU3 or NEU4 or NEU1 or NEU1 or NEU1 | -
HMR_0855: Alpha-N-Acetylneuraminate Alpha-2, 8-Sialyltransferase | CMP-N-acetylneuraminate + GD3 -> CMP + GT3 | cytosol | - | ST8SIA5 or ST8SIA1 | -
HMR_0857 | GT2 + UDP-galactose -> GT1c + UDP | cytosol | - | B3GALT4 or B3GALT4 | -
HMR_0858 | CMP-N-acetylneuraminate + GT1c -> CMP + GQ1c | cytosol | - | - | -
HMR_0816: Ganglioside Galactosyltransferase | GA2 + UDP-galactose -> GA1 + UDP | cytosol | - | B3GALT4 or B3GALT4 | -
HMR_0817: Beta-Galactoside Alpha-2, 3-Sialyltransferase | CMP-N-acetylneuraminate + GA1 -> CMP + GM1b | cytosol | - | ST3GAL1 or ST3GAL4 or ST3GAL2 | -
HMR_0823: HMR 0823 | CMP-N-acetylneuraminate + GM1b -> CMP + GD1a | cytosol | - | ST6GALNAC5 or ST6GALNAC4 or ST6GALNAC6 or ST6GALNAC3 | -
HMR_0838 | GD1a + H2O -> GM1 + N-acetylneuraminate | cytosol | - | NEU2 or NEU3 or NEU4 or NEU1 or NEU1 or NEU1 | -
HMR_0830: Beta-Galactosidase | GM1 + H2O -> galactose + GM2 | cytosol | - | LCT or GLB1L or GLB1 | -
HMR_0828: Beta-N-Acetylhexosaminidase | GM2 + H2O -> GM3 + N-acetylgalactosamine | cytosol | - | HEXB or HEXD or HEXA | -
HMR_0825: Exo-Alpha-Sialidase | GM3 + H2O -> LacCer pool + N-acetylneuraminate | cytosol | - | NEU2 or NEU3 or NEU4 or NEU1 or NEU1 or NEU1 | -
HMR_0829: Ganglioside Galactosyltransferase | GM2 + UDP-galactose -> GM1 + UDP | cytosol | - | B3GALT4 or B3GALT4 | -
HMR_0837: Beta-Galactoside Alpha-2, 3-Sialyltransferase | CMP-N-acetylneuraminate + GM1 -> CMP + GD1a | cytosol | - | ST3GAL1 or ST3GAL4 or ST3GAL2 | -
HMR_0850 | GM2 + H2O -> GA2 + N-acetylneuraminate | cytosol | - | NEU2 or NEU3 or NEU4 or NEU1 or NEU1 or NEU1 | -
HMR_0821: Beta-N-Acetylhexosaminidase | GA2 + H2O -> LacCer pool + N-acetylgalactosamine | cytosol | - | HEXB or HEXD or HEXA | -
HMR_0849: Lactosylceramide Alpha-2, 3-Sialyltransferase | CMP-N-acetylneuraminate + GA2 -> CMP + GM2 | cytosol | - | ST6GALNAC2 or ST3GAL5 | -
HMR_0819: Beta-Galactosidase | GA1 + H2O -> GA2 + galactose | cytosol | - | LCT or GLB1L or GLB1 | -

Genes: B3GALT4, ST3GAL1, ST3GAL4, ST3GAL2, LCT, GLB1L, GLB1, HEXB, HEXD, HEXA, ST6GALNAC5, ST6GALNAC4, ST6GALNAC6, ST6GALNAC3, NEU2, NEU3, NEU4, NEU1, ST6GALNAC2, ST3GAL5, ST8SIA5, ST8SIA1